Fructose and mannose metabolism in Yarrowia lipolytica CLIB122
Subsystem of blankName (JBiaggi/GECKO), a genome-scale metabolic model of Yarrowia lipolytica CLIB122. It holds 16 reactions and 10 genes.

1. D-sorbitol dehydrogenase (D-fructose producing) (323)
   NAD + D-glucitol + 4.23064 prot_Q6C648 → H+_p+1 + NADH + D-fructose  (cytoplasm)
   Genes: YALI0E12463g

2. mannose-1-phosphate guanylyltransferase (722)
   H+_p+1 + GTP + D-mannose 1-phosphate + 0.760472 prot_Q6CCU3 → diphosphate + GDP-alpha-D-mannose  (cytoplasm)
   Genes: YALI0C06490g

3. mannitol dehydrogenase (reversible) (iNL2002_REV)
   H+_p+1 + NADPH + D-fructose + 1.7731 prot_Q6CDK7 → D-mannitol + NADP(+)  (cytoplasm)
   Genes: YALI0B23188g

4. mannitol dehydrogenase (iNL2002)
   D-mannitol + NADP(+) + 3.46038 prot_Q6CDK7 → H+_p+1 + NADPH + D-fructose  (cytoplasm)
   Genes: YALI0B23188g

5. hexokinase (D-fructose:ATP) (533)
   ATP + D-fructose + 0.26384 prot_F2Z672 → H+_p+1 + ADP + D-fructose 6-phosphate  (cytoplasm)
   Genes: YALI0B22308g

6. mannose-6-phosphate isomerase (reversible) (723_REV)
   D-fructose 6-phosphate + 0.0898306 prot_Q6CE59 → D-mannose 6-phosphate  (cytoplasm)
   Genes: YALI0B18348g

7. mannose-6-phosphate isomerase (723)
   D-mannose 6-phosphate + 0.566678 prot_Q6CE59 → D-fructose 6-phosphate  (cytoplasm)
   Genes: YALI0B18348g

8. 6-phosphofructo-2-kinase (90_EXP_1)
   ATP + D-fructose 6-phosphate + 0.477621 prot_Q6C045 → H+_p+1 + ADP + beta-D-fructose 2,6-bisphosphate  (cytoplasm)
   Genes: YALI0F27885g

9. fructose-2,6-bisphosphate 2-phosphatase (448)
   beta-D-fructose 2,6-bisphosphate + H2O + 4.52472 prot_Q6C5J2 → D-fructose 6-phosphate + phosphate  (cytoplasm)
   Genes: YALI0E17633g

10. 6-phosphofructo-2-kinase (90_EXP_2)
   ATP + D-fructose 6-phosphate + 0.349361 prot_Q6C8B6 → H+_p+1 + ADP + beta-D-fructose 2,6-bisphosphate  (cytoplasm)
   Genes: YALI0D21010g

11. phosphomannomutase (reversible) (902_REV)
   D-mannose 6-phosphate + 0.100128 prot_Q6C985 → D-mannose 1-phosphate  (cytoplasm)
   Genes: YALI0D13112g

12. phosphomannomutase (902)
   D-mannose 1-phosphate + 0.092998 prot_Q6C985 → D-mannose 6-phosphate  (cytoplasm)
   Genes: YALI0D13112g

13. hexokinase (D-mannose:ATP) (535)
   ATP + D-mannose + 0.26384 prot_F2Z672 → H+_p+1 + ADP + D-mannose 6-phosphate  (cytoplasm)
   Genes: YALI0B22308g

14. L-sorbitol dehydrogenase (L-sorbose-producing) (691)
   NAD + L-glucitol + 4.23064 prot_Q6C648 → H+_p+1 + NADH + L-sorbose  (cytoplasm)
   Genes: YALI0E12463g

15. D-fructose 1-phosphate D-glyceraldehyde-3-phosphate-lyase (322)
   D-fructose 1-phosphate + 1.35305 prot_Q6C4K5 → D-glyceraldehyde + dihydroxyacetone phosphate  (cytoplasm)
   Genes: YALI0E26004g

16. D-fructose 1-phosphate D-glyceraldehyde-3-phosphate-lyase (reversible) (322_REV)
   D-glyceraldehyde + dihydroxyacetone phosphate + 1.11824 prot_Q6C4K5 → D-fructose 1-phosphate  (cytoplasm)
   Genes: YALI0E26004g

Genes: YALI0E26004g, YALI0E12463g, YALI0E17633g, YALI0B22308g, YALI0C06490g, YALI0B18348g, YALI0D13112g, YALI0F27885g, YALI0D21010g, YALI0B23188g